# Pathogenic Escherichia coli infection - Escherichia coli O44:H18 042 (EAEC)
KEGG pathway elo05130
Organism: Escherichia coli O44:H18 042 (EAEC) (Prokaryotes > Bacteria > Enterobacteria > Escherichia)
Genes are placed on KEGG's reference pathway by orthology. The organism may not use every step.
Class: Human Diseases > Infectious disease: bacterial

Genes
* gapC (EC042_1547): glyceraldehyde-3-phosphate dehydrogenase C [K00134; EC 1.2.1.12]
* gapA (EC042_1945): glyceraldehyde 3-phosphate dehydrogenase A [K00134; EC 1.2.1.12]
* EC042_3058: type III secretion system protein [K03221]
* eprJ (EC042_3057): type III secretion system protein [K22487]
